Cardiolipin Biosynthesis CL(12:0/a-13:0/a-15:0/18:2(9Z,11Z)) (SMP0191866)

Organism: Homo sapiens
Category: Metabolite Pathway / Metabolic

Reactions among these elements
1. Dihydroxyacetone phosphate + NADH => Glycerol 3-phosphate + NAD; catalysed by Glycerol-3-phosphate dehydrogenase [NAD(+)], cytoplasmic (GPD1)
2. Lauroyl-CoA + Glycerol 3-phosphate => Coenzyme A + LysoPA(12:0/0:0); catalysed by Glycerol-3-phosphate acyltransferase (GPAM), glycerol-3-phosphate acyltransferase

Proteins
Glycerol-3-phosphate dehydrogenase [NAD(+)], cytoplasmic (GPD1, P21695); 1-Acyl-sn-glycerol-3-phosphate acyltransferase epsilon (AGPAT5, Q9NUQ2); Phosphatidate cytidylyltransferase 2 (CDS2, O95674); CDP-diacylglycerol--glycerol-3-phosphate 3-phosphatidyltransferase, mitochondrial (PGS1, Q32NB8); Phosphatidylglycerophosphatase and protein-tyrosine phosphatase 1 (PTPMT1, Q8WUK0); Cardiolipin synthase (CRLS1, Q9UJA2); Glycerol-3-phosphate acyltransferase

Genes in the diagram
GPAM

Metabolites
Anteisotridecanoyl-CoA; CDP-DG(a-15:0/18:2(9Z,11Z)); Coenzyme A; Cytidine monophosphate; Cytidine triphosphate; Dihydroxyacetone phosphate; Glycerol 3-phosphate; Hydrogen Ion; Lauroyl-CoA; LysoPA(12:0/0:0); NAD; NADH; PG(16:0/16:0); Phosphate; Pyrophosphate; Water

Summary
Cardiolipin (CL) is an important component of the inner mitochondrial membrane where it constitutes about 20% of the total lipid composition. It is essential for the optimal function of numerous enzymes that are involved in mitochondrial energy metabolism (Wikipedia). Cardiolipin biosynthesis occurs mainly in the mitochondria, but there also exists an alternative synthesis route for CDP-diacylglycerol that takes place in the endoplasmic reticulum. This second route may supplement this pathway. All membrane-localized enzymes are coloured dark green in the image. First, dihydroxyacetone phosphate (or glycerone phosphate) from glycolysis is used by the cytosolic enzyme glycerol-3-phosphate dehydrogenase [NAD(+)] to synthesize sn-glycerol 3-phosphate. Second, the mitochondrial outer membrane enzyme glycerol-3-phosphate acyltransferase esterifies an acyl-group to the sn-1 position of sn-glycerol 3-phosphate to form 1-acyl-sn-glycerol 3-phosphate (lysophosphatidic acid or LPA). Third, the enzyme 1-acyl-sn-glycerol-3-phosphate acyltransferase converts LPA into phosphatidic acid (PA or 1,2-diacyl-sn-glycerol 3-phosphate) by esterifying an acyl-group to the sn-2 position of the glycerol backbone. PA is then transferred to the inner mitochondrial membrane to continue cardiolipin synthesis. Fourth, magnesium-dependent phosphatidate cytidylyltransferase catalyzes the conversion of PA into CDP-diacylglycerol. Fifth, CDP-diacylglycerol--glycerol-3-phosphate 3-phosphatidyltransferase synthesizes phosphatidylglycerophosphate (PGP). Sixth, phosphatidylglycerophosphatase and protein-tyrosine phosphatase dephosphorylates PGP to form phosphatidylglycerol (PG). Last, cardiolipin synthase catalyzes the synthesis of cardiolipin by transferring a phosphatidyl group from a second CDP-diacylglycerol to PG. It requires a divalent metal cation cofactor.

References
PMID 16678169, PMID 21173190, PMID 22409430, PMID 18238778, PMID 16460752, PMID 24549054, PMID 7772607, PMID 14702039, PMID 17974005